A KEGG organism pathway
Organism: Staphylococcus aureus subsp. aureus 71193 (MSSA) (Prokaryotes > Bacteria > Bacilli > Staphylococcus)
Projected from a reference pathway through KEGG orthologs, so not all of it need apply to this organism.

[Reactions]
  1-Hydroxymethylnaphthalene => 1-Naphthaldehyde. 1-Hydroxymethylnaphthalene + NAD+ <=> 1-Naphthaldehyde + NADH + H+ (R06917, EC 1.1.1.1). Catalysed by acetaldehyde dehydrogenase / alcohol dehydrogenase: ST398NM01_0162; alcohol dehydrogenase, propanol-preferring: ST398NM01_0686.
  (2-Naphthyl)methanol => 2-Naphthaldehyde. (2-Naphthyl)methanol + NAD+ <=> 2-Naphthaldehyde + NADH + H+ (R06927, EC 1.1.1.1). Catalysed by acetaldehyde dehydrogenase / alcohol dehydrogenase: ST398NM01_0162; alcohol dehydrogenase, propanol-preferring: ST398NM01_0686.

The pathway described above: Naphthalene degradation - Staphylococcus aureus subsp. aureus 71193 (MSSA)
KEGG pathway sud00626
Class: Metabolism > Xenobiotics biodegradation and metabolism
